Transport, Inner Membrane in Escherichia coli (genome 562.15197) (part 2 of 3)
Subsystem of BiGGr 562_15197, a genome-scale metabolic model of Escherichia coli (genome 562.15197). It holds 365 reactions and 263 genes.

reaction | equation | compartment | EC | gene rule | PMID
taurine transport via ABC system (periplasm) | ATP(4-) [cytosol] + H2O [cytosol] + taurine [periplasm] => ADP(3-) [cytosol] + hydron [cytosol] + phosphate [cytosol] + taurine [cytosol] | several | 3.6.3.36 | JPFOGHPK_05204 and JPFOGHPK_05206 and JPFOGHPK_05205 | -
NMN transport via NMN glycohydrolase (periplasm) | H2O [cytosol] + NMN(-) [periplasm] => hydron [cytosol] + nicotinamide [cytosol] + D-ribofuranose 5-phosphate(2-) [cytosol] | several | 3.2.2.14 | - | -
thiamine transport via ABC system (periplasm) | ATP(4-) [cytosol] + H2O [cytosol] + thiamine(1+) [periplasm] => ADP(3-) [cytosol] + hydron [cytosol] + phosphate [cytosol] + thiamine(1+) [cytosol] | several | - | JPFOGHPK_04899 and JPFOGHPK_04901 and JPFOGHPK_04900 | -
trehalose transport via PEP:Pyr PTS (periplasm) | phosphonatoenolpyruvate [cytosol] + alpha,alpha-trehalose [periplasm] => pyruvate [cytosol] + alpha,alpha-trehalose 6-phosphate(2-) [cytosol] | several | 2.7.1.69 | JPFOGHPK_03876 and JPFOGHPK_04616 and JPFOGHPK_03877 and JPFOGHPK_03878 | -
D-xylose transport via ABC system (periplasm) | ATP(4-) [cytosol] + H2O [cytosol] + D-xylopyranose [periplasm] => ADP(3-) [cytosol] + hydron [cytosol] + phosphate [cytosol] + D-xylopyranose [cytosol] | several | - | JPFOGHPK_02521 and JPFOGHPK_02523 and JPFOGHPK_02522 | -
Cob(1)alamin transport via ABC system (periplasm) | ATP(4-) [cytosol] + cob(I)alamin(1-) [periplasm] + H2O [cytosol] => ADP(3-) [cytosol] + cob(I)alamin(1-) [cytosol] + hydron [cytosol] + phosphate [cytosol] | several | 3.6.3.33 | JPFOGHPK_01530 and JPFOGHPK_04997 and JPFOGHPK_01532 | -
N-Acetyl-D-glucosamine transport via PEP:Pyr PTS  (periplasm) | N-acetyl-D-glucosamine [periplasm] + phosphonatoenolpyruvate [cytosol] => N-acetyl-D-glucosamine 6-phosphate(2-) [cytosol] + pyruvate [cytosol] | several | - | (JPFOGHPK_03877 and JPFOGHPK_03876 and JPFOGHPK_03878 and JPFOGHPK_00901) or (JPFOGHPK_03878 and JPFOGHPK_03877 and JPFOGHPK_00348) | -
N-acetyl-D-mannosamine transport via PTS  (periplasm) | N-acetyl-D-mannosamine [periplasm] + phosphonatoenolpyruvate [cytosol] => N-acetyl-D-mannopyranosamine 6-phosphate(2-) [cytosol] + pyruvate [cytosol] | several | - | JPFOGHPK_03878 and JPFOGHPK_01631 and JPFOGHPK_03877 and JPFOGHPK_01630 and JPFOGHPK_01632 | -
M-diaminopimelic acid ABC transport (periplasm) | meso-2,6-diaminopimelic acid dizwitterion [periplasm] + ATP(4-) [cytosol] + H2O [cytosol] => meso-2,6-diaminopimelic acid dizwitterion [cytosol] + ADP(3-) [cytosol] + hydron [cytosol] + phosphate [cytosol] | several | - | - | -
Na+/Acetate symport (periplasm) | acetate [periplasm] + sodium(1+) [periplasm] => acetate [cytosol] + sodium(1+) [cytosol] | several | - | JPFOGHPK_04421 | -
Dihydroxyacetone transport via facilitated diffusion (periplasm) | dihydroxyacetone [periplasm] <=> dihydroxyacetone [cytosol] | several | - | - | -
D-allose transport via ABC system (periplasm) | aldehydo-D-allose [periplasm] + ATP(4-) [cytosol] + H2O [cytosol] => ADP(3-) [cytosol] + aldehydo-D-allose [cytosol] + hydron [cytosol] + phosphate [cytosol] | several | - | JPFOGHPK_04448 and JPFOGHPK_04449 and JPFOGHPK_04447 | -
L-ascorbate transport via PEP:Pyr PTS (periplasm) | L-ascorbic acid [periplasm] + phosphonatoenolpyruvate [cytosol] => L-ascorbate-6-phosphate [cytosol] + pyruvate [cytosol] | several | - | JPFOGHPK_04566 and JPFOGHPK_04564 and JPFOGHPK_03878 and JPFOGHPK_03877 and JPFOGHPK_04565 | -
L-aspartate transport via ABC system (periplasm) | L-aspartate(1-) [periplasm] + ATP(4-) [cytosol] + H2O [cytosol] => ADP(3-) [cytosol] + L-aspartate(1-) [cytosol] + hydron [cytosol] + phosphate [cytosol] | several | 3.6.3.21 | JPFOGHPK_00326 and JPFOGHPK_00324 and JPFOGHPK_00327 and JPFOGHPK_00325 | -
Hypoxanthine transport (periplasm) | hypoxanthine [periplasm] <=> hypoxanthine [cytosol] | several | - | JPFOGHPK_04416 or JPFOGHPK_03329 | -
Nicotinic acid uptake (periplasm) | nicotinate [periplasm] => nicotinate [cytosol] | several | - | - | -
Carnitine/butyrobetaine antiporter (periplasm) | (R)-carnitine [periplasm] + 4-(trimethylammonio)butanoate [cytosol] => (R)-carnitine [cytosol] + 4-(trimethylammonio)butanoate [periplasm] | several | - | JPFOGHPK_04868 | -
D-fructose transport via PEP:Pyr PTS (periplasm) | beta-D-fructofuranose [periplasm] + phosphonatoenolpyruvate [cytosol] => beta-D-fructofuranose 1-phosphate(2-) [cytosol] + pyruvate [cytosol] | several | - | JPFOGHPK_03878 and JPFOGHPK_04119 and JPFOGHPK_04117 and JPFOGHPK_03877 | -
D-sorbitol transport via PEP:Pyr PTS (periplasm) | phosphonatoenolpyruvate [cytosol] + D-glucitol [periplasm] => pyruvate [cytosol] + D-glucitol 6-phosphate(2-) [cytosol] | several | - | JPFOGHPK_03877 and JPFOGHPK_03549 and JPFOGHPK_03550 and JPFOGHPK_03551 and JPFOGHPK_03878 | -
butanesulfonate transport via ABC system (periplasm) | ATP(4-) [cytosol] + butane-1-sulfonate [periplasm] + H2O [cytosol] => ADP(3-) [cytosol] + butane-1-sulfonate [cytosol] + hydron [cytosol] + phosphate [cytosol] | several | - | (JPFOGHPK_00757 and JPFOGHPK_00756 and JPFOGHPK_00759) or (JPFOGHPK_05205 and JPFOGHPK_05204 and JPFOGHPK_05206) | -
ethanesulfonate transport via ABC system (periplasm) | ATP(4-) [cytosol] + ethanesulfonate [periplasm] + H2O [cytosol] => ADP(3-) [cytosol] + ethanesulfonate [cytosol] + hydron [cytosol] + phosphate [cytosol] | several | - | JPFOGHPK_00757 and JPFOGHPK_00756 and JPFOGHPK_00759 | -
sulfoacetate transport via ABC system (periplasm) | ATP(4-) [cytosol] + H2O [cytosol] + sulfonatoacetate [periplasm] => ADP(3-) [cytosol] + hydron [cytosol] + phosphate [cytosol] + sulfonatoacetate [cytosol] | several | - | JPFOGHPK_00757 and JPFOGHPK_00756 and JPFOGHPK_00759 | -
protoheme transport via ABC system (periplasm) | ATP(4-) [cytosol] + H2O [cytosol] + ferroheme b(2-) [cytosol] => ADP(3-) [cytosol] + hydron [cytosol] + ferroheme b(2-) [periplasm] + phosphate [cytosol] | several | 3.6.3.41 | JPFOGHPK_04087 and JPFOGHPK_04086 and JPFOGHPK_04088 and JPFOGHPK_04085 and JPFOGHPK_04084 | -
L-methionine S-oxide transport via ABC system (periplasm) | ATP(4-) [cytosol] + H2O [cytosol] + L-methionine (S)-S-oxide [periplasm] => ADP(3-) [cytosol] + hydron [cytosol] + L-methionine (S)-S-oxide [cytosol] + phosphate [cytosol] | several | - | - | -
isethionate transport via ABC system (periplasm) | ATP(4-) [cytosol] + H2O [cytosol] + isethionate [periplasm] => ADP(3-) [cytosol] + hydron [cytosol] + isethionate [cytosol] + phosphate [cytosol] | several | - | (JPFOGHPK_05204 and JPFOGHPK_05205 and JPFOGHPK_05206) or (JPFOGHPK_00756 and JPFOGHPK_00757 and JPFOGHPK_00759) | -
Na+/myo-inositol symporter (periplasm) | myo-inositol [periplasm] + sodium(1+) [periplasm] => myo-inositol [cytosol] + sodium(1+) [cytosol] | several | - | JPFOGHPK_02398 | -
L-methionine R-oxide transport via ABC system (periplasm) | ATP(4-) [cytosol] + H2O [cytosol] + L-methionine (R)-S-oxide [periplasm] => ADP(3-) [cytosol] + hydron [cytosol] + L-methionine (R)-S-oxide [cytosol] + phosphate [cytosol] | several | - | - | -
methanesulfonate transport via ABC system (periplasm) | ATP(4-) [cytosol] + H2O [cytosol] + methanesulfonate [periplasm] => ADP(3-) [cytosol] + hydron [cytosol] + methanesulfonate [cytosol] + phosphate [cytosol] | several | - | JPFOGHPK_00756 and JPFOGHPK_00759 and JPFOGHPK_00757 | -
maltose transport via ABC system (periplasm) | ATP(4-) [cytosol] + H2O [cytosol] + maltose [periplasm] => ADP(3-) [cytosol] + hydron [cytosol] + maltose [cytosol] + phosphate [cytosol] | several | 3.6.3.19 | JPFOGHPK_04372 and JPFOGHPK_04374 and JPFOGHPK_04371 and JPFOGHPK_04373 | -
Maltohexaose transport via ABC system (periplasm) | Maltohexaose [periplasm] + ATP(4-) [cytosol] + H2O [cytosol] => Maltohexaose [cytosol] + ADP(3-) [cytosol] + hydron [cytosol] + phosphate [cytosol] | several | - | JPFOGHPK_04373 and JPFOGHPK_04371 and JPFOGHPK_04372 and JPFOGHPK_04374 | -
Maltopentaose transport via ABC system (periplasm) | Maltopentaose [periplasm] + ATP(4-) [cytosol] + H2O [cytosol] => Maltopentaose [cytosol] + ADP(3-) [cytosol] + hydron [cytosol] + phosphate [cytosol] | several | - | JPFOGHPK_04374 and JPFOGHPK_04371 and JPFOGHPK_04372 and JPFOGHPK_04373 | -
Maltotriose transport via ABC system (periplasm) | Maltotriose [periplasm] + ATP(4-) [cytosol] + H2O [cytosol] => Maltotriose [cytosol] + ADP(3-) [cytosol] + hydron [cytosol] + phosphate [cytosol] | several | - | JPFOGHPK_04373 and JPFOGHPK_04374 and JPFOGHPK_04372 and JPFOGHPK_04371 | -
Maltotetraose transport via ABC system (periplasm) | Maltotetraose [periplasm] + ATP(4-) [cytosol] + H2O [cytosol] => Maltotetraose [cytosol] + ADP(3-) [cytosol] + hydron [cytosol] + phosphate [cytosol] | several | - | JPFOGHPK_04372 and JPFOGHPK_04371 and JPFOGHPK_04373 and JPFOGHPK_04374 | -
Mannose-6-phosphate transport via phosphate antiport (periplasm) | alpha-D-mannose 6-phosphate(2-) [periplasm] + 2 phosphate [cytosol] => alpha-D-mannose 6-phosphate(2-) [cytosol] + 2 phosphate [periplasm] | several | - | JPFOGHPK_02411 | -
Coprogen transport via ABC system (periplasm) | Coprogen [periplasm] + ATP(4-) [cytosol] + H2O [cytosol] => Coprogen [cytosol] + ADP(3-) [cytosol] + hydron [cytosol] + phosphate [cytosol] | several | - | JPFOGHPK_04990 and JPFOGHPK_04992 and JPFOGHPK_04991 | -
2-O-alpha-mannosyl-D-glycerate transport via PEP:Pyr PTS (periplasm) | 2-(alpha-D-mannosyl)-D-glycerate [periplasm] + phosphonatoenolpyruvate [cytosol] => 2-O-(6-phospho-alpha-D-mannosyl)-D-glycerate [cytosol] + pyruvate [cytosol] | several | - | JPFOGHPK_03878 and JPFOGHPK_00404 and JPFOGHPK_03877 | -
Cobinamide transport via ABC system (uptake, periplasm) | ATP(4-) [cytosol] + cobinamide [periplasm] + H2O [cytosol] => ADP(3-) [cytosol] + cobinamide [cytosol] + hydron [cytosol] + phosphate [cytosol] | several | 3.6.3.33 | JPFOGHPK_01532 and JPFOGHPK_04997 and JPFOGHPK_01530 | -
mannitol transport via PEP:Pyr PTS (periplasm) | D-mannitol [periplasm] + phosphonatoenolpyruvate [cytosol] => D-mannitol 1-phosphate(2-) [cytosol] + pyruvate [cytosol] | several | - | (JPFOGHPK_03878 and JPFOGHPK_02493 and JPFOGHPK_03877) or (JPFOGHPK_03878 and JPFOGHPK_03277 and JPFOGHPK_03278 and JPFOGHPK_03877) or (JPFOGHPK_03878 and JPFOGHPK_03549 and JPFOGHPK_03551 and JPFOGHPK_03550 and JPFOGHPK_03877) | -
NMN permease (periplasm) | NMN(-) [periplasm] => NMN(-) [cytosol] | several | - | JPFOGHPK_00426 | -
Pantothenate sodium symporter (periplasm) | sodium(1+) [periplasm] + (R)-pantothenate [periplasm] => sodium(1+) [cytosol] + (R)-pantothenate [cytosol] | several | - | JPFOGHPK_02840 | -
D-methionine transport via ABC system (periplasm) | D-Methionine [periplasm] + ATP(4-) [cytosol] + H2O [cytosol] => D-Methionine [cytosol] + ADP(3-) [cytosol] + hydron [cytosol] + phosphate [cytosol] | several | - | JPFOGHPK_05037 and JPFOGHPK_05038 and JPFOGHPK_05036 | -
L-proline transport via ABC system (periplasm) | ATP(4-) [cytosol] + H2O [cytosol] + L-proline [periplasm] => ADP(3-) [cytosol] + hydron [cytosol] + phosphate [cytosol] + L-proline [cytosol] | several | - | JPFOGHPK_03572 and JPFOGHPK_03571 and JPFOGHPK_03570 | -
Na+/Proline-L symporter (periplasm) | sodium(1+) [periplasm] + L-proline [periplasm] => sodium(1+) [cytosol] + L-proline [cytosol] | several | - | JPFOGHPK_00823 | -
putrescine transport via ABC system (periplasm) | ATP(4-) [cytosol] + H2O [cytosol] + 1,4-butanediammonium [periplasm] => ADP(3-) [cytosol] + hydron [cytosol] + phosphate [cytosol] + 1,4-butanediammonium [cytosol] | several | 3.6.3.31 | (JPFOGHPK_00574 and JPFOGHPK_00575 and JPFOGHPK_00577 and JPFOGHPK_00576) or (JPFOGHPK_01325 and JPFOGHPK_01327 and JPFOGHPK_01326 and JPFOGHPK_01328) or (JPFOGHPK_00925 and JPFOGHPK_00926 and JPFOGHPK_00924 and JPFOGHPK_00923) | -
Adenosylcobalamin transport via ABC system (periplasm) | cobamamide [periplasm] + ATP(4-) [cytosol] + H2O [cytosol] => cobamamide [cytosol] + ADP(3-) [cytosol] + hydron [cytosol] + phosphate [cytosol] | several | - | JPFOGHPK_01530 and JPFOGHPK_04997 and JPFOGHPK_01532 | -
L-carnitine transport via ABC system (periplasm) | ATP(4-) [cytosol] + (R)-carnitine [periplasm] + H2O [cytosol] => ADP(3-) [cytosol] + (R)-carnitine [cytosol] + hydron [cytosol] + phosphate [cytosol] | several | - | JPFOGHPK_03570 and JPFOGHPK_03572 and JPFOGHPK_03571 | -
crotonobetaine transport via ABC system (periplasm) | ATP(4-) [cytosol] + (E)-4-(trimethylammonio)but-2-enoate [periplasm] + H2O [cytosol] => ADP(3-) [cytosol] + (E)-4-(trimethylammonio)but-2-enoate [cytosol] + hydron [cytosol] + phosphate [cytosol] | several | - | JPFOGHPK_03571 and JPFOGHPK_03572 and JPFOGHPK_03570 | -
D-ribose transport via ABC system (periplasm) | ATP(4-) [cytosol] + H2O [cytosol] + D-ribofuranose [periplasm] => ADP(3-) [cytosol] + hydron [cytosol] + phosphate [cytosol] + D-ribofuranose [cytosol] | several | 3.6.3.17 | (JPFOGHPK_04606 and JPFOGHPK_04604 and JPFOGHPK_04605 and JPFOGHPK_04607) or (JPFOGHPK_02332 and JPFOGHPK_02331 and JPFOGHPK_02333 and JPFOGHPK_02334) or (JPFOGHPK_04449 and JPFOGHPK_04447 and JPFOGHPK_04448) | -
Glycerol-3-phosphate : phosphate antiporter (periplasm) | sn-glycerol 3-phosphate(2-) [periplasm] + phosphate [cytosol] => sn-glycerol 3-phosphate(2-) [cytosol] + phosphate [periplasm] | several | - | JPFOGHPK_04043 | -
glycolate transport via sodium symport (periplasm) | glycolate [periplasm] + sodium(1+) [periplasm] => glycolate [cytosol] + sodium(1+) [cytosol] | several | - | JPFOGHPK_04421 | -
glycerol transport via channel (periplasm) | glycerol [cytosol] <=> glycerol [periplasm] | several | - | JPFOGHPK_04255 | -
H2O transport via diffusion (periplasm) | H2O [periplasm] <=> H2O [cytosol] | several | - | JPFOGHPK_00595 | -
L-glutamine transport via ABC system (periplasm) | ATP(4-) [cytosol] + L-glutamine [periplasm] + H2O [cytosol] => ADP(3-) [cytosol] + L-glutamine [cytosol] + hydron [cytosol] + phosphate [cytosol] | several | 3.6.3.21 | JPFOGHPK_00486 and JPFOGHPK_00484 and JPFOGHPK_00485 | -
L-glutamate transport via ABC system (periplasm) | ATP(4-) [cytosol] + L-glutamate(1-) [periplasm] + H2O [cytosol] => ADP(3-) [cytosol] + L-glutamate(1-) [cytosol] + hydron [cytosol] + phosphate [cytosol] | several | 3.6.3.21 | JPFOGHPK_00325 and JPFOGHPK_00327 and JPFOGHPK_00326 and JPFOGHPK_00324 | -
L-histidine transport via ABC system (periplasm) | ATP(4-) [cytosol] + H2O [cytosol] + L-histidine zwitterion [periplasm] => ADP(3-) [cytosol] + hydron [cytosol] + L-histidine zwitterion [cytosol] + phosphate [cytosol] | several | 3.6.3.21 | JPFOGHPK_03978 and JPFOGHPK_03979 and JPFOGHPK_03977 and JPFOGHPK_03976 | -
Na+/glutamate symport (periplasm) | L-glutamate(1-) [periplasm] + sodium(1+) [periplasm] => L-glutamate(1-) [cytosol] + sodium(1+) [cytosol] | several | - | JPFOGHPK_02436 | -
Glyceraldehyde facilitated diffusion (periplasm) | D-glyceraldehyde [periplasm] <=> D-glyceraldehyde [cytosol] | several | - | JPFOGHPK_04255 | -
1,4-alpha-D-glucan transport via ABC system (periplasm) | 1,4-alpha-D-glucan [periplasm] + ATP(4-) [cytosol] + H2O [cytosol] => 1,4-alpha-D-glucan [cytosol] + ADP(3-) [cytosol] + hydron [cytosol] + phosphate [cytosol] | several | - | JPFOGHPK_04371 and JPFOGHPK_04373 and JPFOGHPK_04374 and JPFOGHPK_04372 | -
D-glucose transport via PEP:Pyr PTS (periplasm) | D-glucopyranose [periplasm] + phosphonatoenolpyruvate [cytosol] => D-glucopyranose 6-phosphate(2-) [cytosol] + pyruvate [cytosol] | several | - | (JPFOGHPK_01440 and JPFOGHPK_03878 and JPFOGHPK_03876 and JPFOGHPK_03877) or (JPFOGHPK_00901 and JPFOGHPK_03877 and JPFOGHPK_03878 and JPFOGHPK_03876) or (JPFOGHPK_01632 and JPFOGHPK_03878 and JPFOGHPK_01631 and JPFOGHPK_01630 and JPFOGHPK_03877) | -
Urea transport via facilitate diffusion (periplasm) | carbamimidic acid [periplasm] <=> carbamimidic acid [cytosol] | several | - | JPFOGHPK_04255 | -
sn-Glycerol 3-phosphate transport via ABC system (periplasm) | ATP(4-) [cytosol] + sn-glycerol 3-phosphate(2-) [periplasm] + H2O [cytosol] => ADP(3-) [cytosol] + sn-glycerol 3-phosphate(2-) [cytosol] + hydron [cytosol] + phosphate [cytosol] | several | 3.6.3.20 | JPFOGHPK_02654 and JPFOGHPK_02655 and JPFOGHPK_02653 and JPFOGHPK_02656 | -
N-acetylmuramate transport via PEP:Pyr PTS (periplasm) | N-Acetylmuramate [periplasm] + phosphonatoenolpyruvate [cytosol] => N-acetyl-beta-muramate 6-phosphate [cytosol] + pyruvate [cytosol] | several | - | JPFOGHPK_03876 and JPFOGHPK_03877 and JPFOGHPK_03878 and JPFOGHPK_03866 | -
D-galactose transport via ABC system (periplasm) | ATP(4-) [cytosol] + alpha-D-galactose [periplasm] + H2O [cytosol] => ADP(3-) [cytosol] + alpha-D-galactose [cytosol] + hydron [cytosol] + phosphate [cytosol] | several | 3.6.3.17 | (JPFOGHPK_04137 and JPFOGHPK_04136 and JPFOGHPK_04135) or (JPFOGHPK_04604 and JPFOGHPK_04606 and JPFOGHPK_04605 and JPFOGHPK_04607) | -
Aerobactin transport via ABC system (periplasm) | Aerobactin [periplasm] + ATP(4-) [cytosol] + H2O [cytosol] => Aerobactin [cytosol] + ADP(3-) [cytosol] + hydron [cytosol] + phosphate [cytosol] | several | - | JPFOGHPK_04990 and JPFOGHPK_04992 and JPFOGHPK_04991 | -
cellobiose transport via PEP:Pyr PTS | cellobiose [extracellular space] + phosphonatoenolpyruvate [cytosol] => 6-phosphonato-beta-D-glucosyl-(1->4)-D-glucose(2-) [cytosol] + pyruvate [cytosol] | several | - | JPFOGHPK_03877 and (JPFOGHPK_01557 and JPFOGHPK_01556 and JPFOGHPK_01555) and JPFOGHPK_03878 | -
D-mannose transport via PEP:Pyr PTS (periplasm) | D-mannopyranose [periplasm] + phosphonatoenolpyruvate [cytosol] => alpha-D-mannose 6-phosphate(2-) [cytosol] + pyruvate [cytosol] | several | - | JPFOGHPK_01632 and JPFOGHPK_01631 and JPFOGHPK_01630 and JPFOGHPK_03877 and JPFOGHPK_03878 | -
maltose transport via PEP:Pyr PTS (periplasm) | maltose [periplasm] + phosphonatoenolpyruvate [cytosol] => alpha-maltose 6'-phosphate(2-) [cytosol] + pyruvate [cytosol] | several | - | JPFOGHPK_01440 and JPFOGHPK_03876 and JPFOGHPK_03878 and JPFOGHPK_03877 | -
D-cysteine uptake via ABC system (periplasm) | ATP(4-) [cytosol] + D-cysteine zwitterion [periplasm] + H2O [cytosol] => ADP(3-) [cytosol] + D-cysteine zwitterion [cytosol] + hydron [cytosol] + phosphate [cytosol] | several | - | - | -
D-glucose transport via ABC system (periplasm) | ATP(4-) [cytosol] + D-glucopyranose [periplasm] + H2O [cytosol] => ADP(3-) [cytosol] + D-glucopyranose [cytosol] + hydron [cytosol] + phosphate [cytosol] | several | 3.6.3.17 | JPFOGHPK_04136 and JPFOGHPK_04137 and JPFOGHPK_04135 | -
O-Acetyl-L-serine export via facilitated transport | O-acetyl-L-serine [cytosol] => O-acetyl-L-serine [periplasm] | several | - | JPFOGHPK_03631 or JPFOGHPK_01386 | -
2-Acyl-sn-glycero-3-phosphoethanolamine (n-C12:0) transporter via facilitated diffusion (periplasm) | 2-Acyl-sn-glycero-3-phosphoethanolamine (n-C12:0) [periplasm] => 2-Acyl-sn-glycero-3-phosphoethanolamine (n-C12:0) [cytosol] | several | - | JPFOGHPK_03360 | -
sn-glycerol-3-phosphoglycerol transport via ABC system (periplasm) | ATP(4-) [cytosol] + sn-glycero-3-phosphoglycerol(1-) [periplasm] + H2O [cytosol] => ADP(3-) [cytosol] + sn-glycero-3-phosphoglycerol(1-) [cytosol] + hydron [cytosol] + phosphate [cytosol] | several | - | JPFOGHPK_02656 and JPFOGHPK_02655 and JPFOGHPK_02653 and JPFOGHPK_02654 | -
sn-glycerol-3-phosphoethanolamine transport via ABC system (periplasm) | ATP(4-) [cytosol] + 1-(sn-glycero-3-O-phosphonato)-1D-myo-inositol [periplasm] + H2O [cytosol] => ADP(3-) [cytosol] + 1-(sn-glycero-3-O-phosphonato)-1D-myo-inositol [cytosol] + hydron [cytosol] + phosphate [cytosol] | several | - | JPFOGHPK_02656 and JPFOGHPK_02655 and JPFOGHPK_02653 and JPFOGHPK_02654 | -
sn-glycerol-3-phosphoserine transport via ABC system (periplasm) | ATP(4-) [cytosol] + sn-glycero-3-phosphoserine(1-) [periplasm] + H2O [cytosol] => ADP(3-) [cytosol] + sn-glycero-3-phosphoserine(1-) [cytosol] + hydron [cytosol] + phosphate [cytosol] | several | - | JPFOGHPK_02656 and JPFOGHPK_02655 and JPFOGHPK_02653 and JPFOGHPK_02654 | -
2-Acyl-sn-glycero-3-phosphatidate (n-C12:0) transporter via facilitated diffusion (periplasm) | 2-dodecanoyl-sn-glycerol 3-phosphate [periplasm] => 2-dodecanoyl-sn-glycerol 3-phosphate [cytosol] | several | - | JPFOGHPK_03360 | -
2-Acyl-sn-glycero-3-phosphoglycerol (n-C18:0) transporter via facilitated diffusion (periplasm) | 2-Acyl-sn-glycero-3-phosphoglycerol (n-C18:0) [periplasm] => 2-Acyl-sn-glycero-3-phosphoglycerol (n-C18:0) [cytosol] | several | - | JPFOGHPK_03360 | -
2-Acyl-sn-glycero-3-phosphoglycerol (n-C14:1) transporter via facilitated diffusion (periplasm) | 2-Acyl-sn-glycero-3-phosphoglycerol (n-C14:1) [periplasm] => 2-Acyl-sn-glycero-3-phosphoglycerol (n-C14:1) [cytosol] | several | - | JPFOGHPK_03360 | -
2-Acyl-sn-glycero-3-phosphoglycerol (n-C16:1) transporter via facilitated diffusion (periplasm) | 2-Acyl-sn-glycero-3-phosphoglycerol (n-C16:1) [periplasm] => 2-Acyl-sn-glycero-3-phosphoglycerol (n-C16:1) [cytosol] | several | - | JPFOGHPK_03360 | -
2-Acyl-sn-glycero-3-phosphoglycerol (n-C18:1) transporter via facilitated diffusion (periplasm) | 2-Acyl-sn-glycero-3-phosphoglycerol (n-C18:1) [periplasm] => 2-Acyl-sn-glycero-3-phosphoglycerol (n-C18:1) [cytosol] | several | - | JPFOGHPK_03360 | -
Phosphatidylglycerol transport via ABC system (n-C16:1, periplasm) | Phosphatidylglycerol (dihexadec-9-enoyl, n-C16:1) [cytosol] + ATP(4-) [cytosol] + H2O [cytosol] => Phosphatidylglycerol (dihexadec-9-enoyl, n-C16:1) [periplasm] + ADP(3-) [cytosol] + hydron [cytosol] + phosphate [cytosol] | several | - | JPFOGHPK_00737 | -
Phosphatidylglycerophosphate transport via ABC system (n-C12:0, periplasm) | Phosphatidylglycerophosphate (didodecanoyl, n-C12:0) [cytosol] + ATP(4-) [cytosol] + H2O [cytosol] => Phosphatidylglycerophosphate (didodecanoyl, n-C12:0) [periplasm] + ADP(3-) [cytosol] + hydron [cytosol] + phosphate [cytosol] | several | - | JPFOGHPK_00737 | -
Phosphatidylglycerophosphate transport via ABC system (n-C16:1, periplasm) | Phosphatidylglycerophosphate (dihexadec-9-enoyl, n-C16:1) [cytosol] + ATP(4-) [cytosol] + H2O [cytosol] => Phosphatidylglycerophosphate (dihexadec-9-enoyl, n-C16:1) [periplasm] + ADP(3-) [cytosol] + hydron [cytosol] + phosphate [cytosol] | several | - | JPFOGHPK_00737 | -
Phosphatidylglycerophosphate transport via ABC system (n-C18:1, periplasm) | Phosphatidylglycerophosphate (dioctadec-11-enoyl, n-C18:1) [cytosol] + ATP(4-) [cytosol] + H2O [cytosol] => Phosphatidylglycerophosphate (dioctadec-11-enoyl, n-C18:1) [periplasm] + ADP(3-) [cytosol] + hydron [cytosol] + phosphate [cytosol] | several | - | JPFOGHPK_00737 | -
Phosphatidate transport via ABC system (n-C12:0, periplasm) | 1,2-didodecanoyl-sn-glycerol 3-phosphate [cytosol] + ATP(4-) [cytosol] + H2O [cytosol] => 1,2-didodecanoyl-sn-glycerol 3-phosphate [periplasm] + ADP(3-) [cytosol] + hydron [cytosol] + phosphate [cytosol] | several | - | JPFOGHPK_00737 | -
phosphatidate transport via ABC system (n-C16:0, periplasm) | ATP(4-) [cytosol] + H2O [cytosol] + 1,2-dihexadecanoyl-sn-glycerol-3-phosphate(2-) [cytosol] => ADP(3-) [cytosol] + hydron [cytosol] + 1,2-dihexadecanoyl-sn-glycerol-3-phosphate(2-) [periplasm] + phosphate [cytosol] | several | - | JPFOGHPK_00737 | -
D-alanyl-D-alanine (DalaDala) transport via ABC system (periplasm) | D-alanyl-D-alanine zwitterion [periplasm] + ATP(4-) [cytosol] + H2O [cytosol] => ADP(3-) [cytosol] + D-alanyl-D-alanine zwitterion [cytosol] + hydron [cytosol] + phosphate [cytosol] | several | - | JPFOGHPK_02547 and JPFOGHPK_02549 and JPFOGHPK_02548 and JPFOGHPK_02551 and JPFOGHPK_02550 | -
sn-glycerol-3-phosphoethanolamine transport via ABC system (periplasm) | ATP(4-) [cytosol] + glycerophosphatidylethanolamine [periplasm] + H2O [cytosol] => ADP(3-) [cytosol] + glycerophosphatidylethanolamine [cytosol] + hydron [cytosol] + phosphate [cytosol] | several | - | JPFOGHPK_02656 and JPFOGHPK_02655 and JPFOGHPK_02653 and JPFOGHPK_02654 | -
sn-glycerol-3-phosphocholine transport via ABC system (periplasm) | ATP(4-) [cytosol] + choline alfoscerate [periplasm] + H2O [cytosol] => ADP(3-) [cytosol] + choline alfoscerate [cytosol] + hydron [cytosol] + phosphate [cytosol] | several | - | JPFOGHPK_02656 and JPFOGHPK_02655 and JPFOGHPK_02653 and JPFOGHPK_02654 | -
Phosphatidate transport via ABC system (n-C18:1, periplasm) | 1,2-dioctadec-11-enoyl-sn-glycerol 3-phosphate [cytosol] + ATP(4-) [cytosol] + H2O [cytosol] => 1,2-dioctadec-11-enoyl-sn-glycerol 3-phosphate [periplasm] + ADP(3-) [cytosol] + hydron [cytosol] + phosphate [cytosol] | several | - | JPFOGHPK_00737 | -
1,2 diacylglycerol transport via flipping (periplasm to cytoplasm, n-C14:1) | 1,2-di-(7Z-tetradecenoyl)-sn-glycerol [periplasm] => 1,2-di-(7Z-tetradecenoyl)-sn-glycerol [cytosol] | several | - | - | -
L-Prolinylglycine (Pro-Gly) transport via ABC system (periplasm) | ATP(4-) [cytosol] + H2O [cytosol] + L-prolinylglycine zwitterion [periplasm] => ADP(3-) [cytosol] + hydron [cytosol] + phosphate [cytosol] + L-prolinylglycine zwitterion [cytosol] | several | - | JPFOGHPK_02547 and JPFOGHPK_02549 and JPFOGHPK_02551 and JPFOGHPK_02550 and JPFOGHPK_02548 | -
2-Acyl-sn-glycero-3-phosphoglycerol (n-C14:0) transporter via facilitated diffusion (periplasm) | 2-Acyl-sn-glycero-3-phosphoglycerol (n-C14:0) [periplasm] => 2-Acyl-sn-glycero-3-phosphoglycerol (n-C14:0) [cytosol] | several | - | JPFOGHPK_03360 | -
2-Acyl-sn-glycero-3-phosphoglycerol (n-C16:0) transporter via facilitated diffusion (periplasm) | 2-Acyl-sn-glycero-3-phosphoglycerol (n-C16:0) [periplasm] => 2-Acyl-sn-glycero-3-phosphoglycerol (n-C16:0) [cytosol] | several | - | JPFOGHPK_03360 | -
Phosphatidylglycerol transport via ABC system (n-C16:0, periplasm) | Phosphatidylglycerol (dihexadecanoyl, n-C16:0) [cytosol] + ATP(4-) [cytosol] + H2O [cytosol] => Phosphatidylglycerol (dihexadecanoyl, n-C16:0) [periplasm] + ADP(3-) [cytosol] + hydron [cytosol] + phosphate [cytosol] | several | - | JPFOGHPK_00737 | -
Fructose transport via PEP:Pyr PTS (f6p generating) (periplasm) | beta-D-fructofuranose [periplasm] + phosphonatoenolpyruvate [cytosol] => beta-D-fructofuranose 6-phosphate(2-) [cytosol] + pyruvate [cytosol] | several | - | JPFOGHPK_01631 and JPFOGHPK_01630 and JPFOGHPK_03877 and JPFOGHPK_01632 and JPFOGHPK_03878 | -
Phosphatidylglycerophosphate transport via ABC system (n-C14:0, periplasm) | Phosphatidylglycerophosphate (ditetradecanoyl, n-C14:0) [cytosol] + ATP(4-) [cytosol] + H2O [cytosol] => Phosphatidylglycerophosphate (ditetradecanoyl, n-C14:0) [periplasm] + ADP(3-) [cytosol] + hydron [cytosol] + phosphate [cytosol] | several | - | JPFOGHPK_00737 | -
Glucose-6-phosphate transport via phosphate antiport (periplasm) | D-glucopyranose 6-phosphate(2-) [periplasm] + 2 phosphate [cytosol] => D-glucopyranose 6-phosphate(2-) [cytosol] + 2 phosphate [periplasm] | several | - | JPFOGHPK_02411 | -
(S)-Propane-1,2-diol facilitated transport (periplasm) | (S)-propane-1,2-diol [periplasm] <=> (S)-propane-1,2-diol [cytosol] | several | - | - | -
D-glucosamine transport via PEP:Pyr PTS (periplasm) | 2-ammonio-2-deoxy-D-glucopyranose [periplasm] + phosphonatoenolpyruvate [cytosol] => alpha-D-glucosamine 6-phosphate(1-) [cytosol] + pyruvate [cytosol] | several | - | JPFOGHPK_03878 and JPFOGHPK_03877 and JPFOGHPK_01632 and JPFOGHPK_01630 and JPFOGHPK_01631 | -
(R)-Propane-1,2-diol facilitated transport (periplasm) | (R)-propane-1,2-diol [periplasm] <=> (R)-propane-1,2-diol [cytosol] | several | - | - | -
KDO(2)-lipid IV A transport via ABC system (periplasm) | ATP(4-) [cytosol] + H2O [cytosol] + (KDO)2-lipid IVA(6-) [cytosol] => ADP(3-) [cytosol] + hydron [cytosol] + (KDO)2-lipid IVA(6-) [periplasm] + phosphate [cytosol] | several | - | JPFOGHPK_00737 | -
Fructose-6-phosphate transport via phosphate antiport (periplasm) | beta-D-fructofuranose 6-phosphate(2-) [periplasm] + 2 phosphate [cytosol] => beta-D-fructofuranose 6-phosphate(2-) [cytosol] + 2 phosphate [periplasm] | several | - | JPFOGHPK_02411 | -